Lreu_LR11 (Lactobacillus_reuteri_MM41A_GEM), a genome-scale metabolic model of Limosilactobacillus reuteri: subsystems with one or two reactions
The model file names no subsystems; reactions are grouped by the subsystem or pathway that their identifiers have in BiGG, VMH, KEGG or MetaCyc, so a group may be only a fragment of its pathway.

Transport of unknown mechanism
1. 4 Aminobenzoate mitochondrial transport via diffusion (4ABZt)
   4-Aminobenzoate [cytosol] ⇌ 4-Aminobenzoate [extracellular space]

Valine, leucine, and isoleucine metabolism
1. 2-aceto-2-hydroxybutanoate synthase (ACHBS), EC 2.2.1.6
   2-Oxobutanoate + H+ + Pyruvate → (S)-2-Aceto-2-hydroxybutanoate + CO2  (cytosol)
   Genes: (b3670_missing and DKZ30_05875) or (b0077_missing and b0078_missing)
2. Acetolactate synthase (ACLS), EC 2.2.1.6
   H+ + 2 Pyruvate → (S)-2-Acetolactate + CO2  (cytosol)
   Genes: (LLMG_RS06470_missing or LLMG_RS06480_missing or LLMG_RS06485_missing or DKZ30_05875) or ((b0077_missing and b0078_missing) or (b3670_missing and DKZ30_05875))

Carbohydrate Metabolism
1. Acetolactate decarboxylase (ACLDC), EC 4.1.1.5
   (S)-2-Acetolactate + H+ → R Acetoin + CO2  (cytosol)
   Genes: LLMG_RS07390_missing or DKZ30_05880
2. undecaprenol kinase (UDCPKr)
   ATP + Undecaprenol → ADP + H+ + Undecaprenyl phosphate  (cytosol)
   Genes: DKZ30_06635

Riboflavin metabolism
1. Acid phosphatase (FMN) (ACP1_FMN), EC 3.1.3.102, 3.1.3.2
   FMN + H2O → Phosphate + Riboflavin  (cytosol)
   Genes: b0446_missing or b3812_missing or DKZ30_11240

Nucleotides and nucleic acids
1. Deoxycytidine kinase (ADADir), EC 2.7.1.145, 2.7.1.213, 2.7.1.74
   ATP + Deoxycytidine ⇌ ADP + DCMP + H+  (cytosol)
   Genes: DKZ30_02275
2. Deoxyinosine kinase (DINSK)
   ATP + Deoxyinosine → ADP + DIMP  (cytosol)
   Genes: DKZ30_05650 or DKZ30_08745

Vitamins and Cofactor Biosynthesis
1. Adenosylcobinamide-phosphate synthase (ADCPS1), EC 6.3.1.10
   adenosyl-cobyric acid + 1-Aminopropan-2-ol + ATP ⇌ Adenosyl cobinamide + ADP + H+ + Phosphate  (cytosol)
   Genes: DKZ30_02775
2. Phosphopantothenate-cysteine ligase (PPNCL), EC 6.3.2.5
   D-4'-Phosphopantothenate + CTP + L-Cysteine → N-((R)-4-Phosphopantothenoyl)-L-cysteine + CDP + H+ + Phosphate  (cytosol)
   Genes: DKZ30_07495

Thiamine metabolism
1. 4 amino 5 hydroxymethyl 2 methylpyrimidine synthetase (AHMMPS)
   5-amino-1-(5-phospho-D-ribosyl)imidazole + H2O → 4-Amino-5-hydroxymethyl-2-methylpyrimidine + Glycolaldehyde + 0.5 O2 + Phosphate  (cytosol)
   Genes: lp_3492_missing or lp_1072_missing or DKZ30_10535
2. Thiamine diphosphokinase (TMDPK), EC 2.7.6.2
   ATP + Thiamin → AMP + H+ + Thiamine diphosphate  (cytosol)
   Genes: DKZ30_07535

IMP Biosynthesis
1. Phosphoribosylaminoimidazole carboxylase (AIRCr), EC 4.1.1.21
   5-amino-1-(5-phospho-D-ribosyl)imidazole + CO2 → 5-amino-1-(5-phospho-D-ribosyl)imidazole-4-carboxylate + H+  (cytosol)
   Genes: (DKZ30_05890 and DKZ30_05885) or (DKZ30_01695 and DKZ30_05885)

1 2 Propanediol Catabolism
1. alcohol dehydrogenase (propanol) (ALCD3ir), EC 1.1.1.1, 1.1.1.2, 1.1.1.202
   Nicotinamide adenine dinucleotide + 1-Propanol ⇌ H+ + Nicotinamide adenine dinucleotide - reduced + Propanal  (cytosol)
   Genes: DKZ30_05275 or DKZ30_02835

Peptidoglycan biosynthesis
1. N-acetylmuramoyl-L-alanine amidase (AMAA), EC 3.5.1.28
   N-Acetyl-D-muramoyl-L-alanine + H2O → N-Acetyl-D-muramoate + L-Alanine  (cytosol)
   Genes: DKZ30_11335 or DKZ30_01895

Coenzymes and prosthetic groups
1. S-adenosylmethione:2-demthylmenaquinone methyltransferase (menaquinone 7) (AMMQT7)
   2-Demethylmenaquinone 7 + S-Adenosyl-L-methionine + Nicotinamide adenine dinucleotide phosphate - reduced → S-Adenosyl-L-homocysteine + Menaquinol 7 + Nicotinamide adenine dinucleotide phosphate  (cytosol)
   Genes: DKZ30_11810

ATP-driven transport
1. L-arginine transport via ABC system (ARGabc), EC 3.6.3.21
   L-Arginine [extracellular space] + ATP [cytosol] + H2O [cytosol] → ADP [cytosol] + L-Arginine [cytosol] + H+ [cytosol] + Phosphate [cytosol]
   Genes: DKZ30_06585 or DKZ30_06580

Biomass and maintenance functions
1. ATP maintenance requirement (ATPM), EC 3.6.1.15, 3.6.1.3, 3.6.1.5, 3.6.1.8, 3.6.3.1, 3.6.3.10, 3.6.3.11, 3.6.3.12, 3.6.3.14, 3.6.3.15, 3.6.3.16, 3.6.3.17, 3.6.3.18, 3.6.3.19, 3.6.3.2, 3.6.3.20, 3.6.3.21, 3.6.3.22, 3.6.3.23, 3.6.3.24, 3.6.3.25, 3.6.3.26, 3.6.3.27, 3.6.3.28, 3.6.3.29, 3.6.3.3, 3.6.3.30, 3.6.3.31, 3.6.3.32, 3.6.3.33, 3.6.3.34, 3.6.3.35, 3.6.3.36, 3.6.3.37, 3.6.3.38, 3.6.3.39, 3.6.3.4, 3.6.3.40, 3.6.3.41, 3.6.3.42, 3.6.3.43, 3.6.3.44, 3.6.3.46, 3.6.3.47, 3.6.3.48, 3.6.3.49, 3.6.3.5, 3.6.3.50, 3.6.3.51, 3.6.3.52, 3.6.3.53, 3.6.3.54, 3.6.3.6, 3.6.3.7, 3.6.3.8, 3.6.3.9, 3.6.4.1, 3.6.4.10, 3.6.4.11, 3.6.4.12, 3.6.4.13, 3.6.4.2, 3.6.4.3, 3.6.4.4, 3.6.4.5, 3.6.4.6, 3.6.4.7, 3.6.4.8, 3.6.4.9
   ATP + H2O → ADP + H+ + Phosphate  (cytosol)
   Genes: b0650_missing or DKZ30_07525

Transport, Inner Membrane
1. Cellobiose transport via PEPPyr PTS (CELBpts)
   Cellobiose [extracellular space] + Phosphoenolpyruvate [cytosol] → 6-Phospho-beta-D-glucosyl-(1,4)-D-glucose [cytosol] + Pyruvate [cytosol]
   Genes: (((DKZ30_09375 and LLMG_RS02230_missing and LLMG_RS02225_missing and LLMG_RS02240_missing and DKZ30_06975) or (DKZ30_09375 and DKZ30_06975)) or ((DKZ30_09370 and b2715_missing and b2415_missing) or (b1737_missing and b1738_missing and b1736_missing and DKZ30_09370 and b2415_missing))) or ((((lp_3008_missing and lp_3009_missing and lp_3010_missing) or (lp_2780_missing and lp_2781_missing)) and DKZ30_09375 and DKZ30_06975) or (DKZ30_09375 and DKZ30_06975))

Benzoate degradation
1. 4 carboxymuconolactone decarboxylase (CMLDC), EC 4.1.1.44
   4-Carboxymuconolactone → 5-Oxo-4,5-dihydrofuran-2-acetate + CO2 + H+  (cytosol)
   Genes: LLMG_RS11185_missing or DKZ30_10155

Membrane bioenergetics
1. Menaquinol oxidase  71 protons (CYTB_B2)
   2 H+ [cytosol] + Menaquinol 7 [cytosol] + 0.5 O2 [cytosol] → H2O [cytosol] + 2 H+ [extracellular space] + Menaquinone 7 [cytosol]
   Genes: DKZ30_03570 and DKZ30_03565 and DKZ30_03560 and DKZ30_03575 Closed in the default model.
2. NADH dehydrogenase  Menaquinone 7  no proton (NADH4)
   H+ + Menaquinone 7 + Nicotinamide adenine dinucleotide - reduced → Menaquinol 7 + Nicotinamide adenine dinucleotide  (cytosol)
   Genes: (DKZ30_03580 or LLMG_RS08715_missing) or (DKZ30_03580 or lp_1069_missing) Closed in the default model.

Folate biosynthesis
1. dihydroneopterin aldolase (DHNPA)
   Dihydroneopterin [default] → 2 Amino 4 hydroxy 6 hydroxymethyl 7 8 dihydropteridine [cytosol] + Glycolaldehyde [cytosol]
   Genes: DKZ30_07800

Amino acids and related molecules
1. Formylmethionine deformylase (FMETDF), EC 3.5.1.31
   N Formyl L methionine + H2O → Formate + L-Methionine  (cytosol)
   Genes: DKZ30_02230 or DKZ30_01230
2. ribosylhomocysteinase (RHCYS), EC 4.4.1.21
   H2O + S-Ribosyl-L-homocysteine → L-Homocysteine + D-Ribose  (cytosol)
   Genes: DKZ30_09755

Cholesterol metabolism
1. farnesyltranstransferase (FRTT), EC 2.5.1.29
   Farnesyl diphosphate + Isopentenyl diphosphate → Geranylgeranyl diphosphate + Diphosphate  (cytosol)
   Genes: DKZ30_07460 or DKZ30_11750
2. Hydroxymethylglutaryl CoA synthase (HMGCOAS), EC 2.3.3.10
   Coenzyme A + H+ + Hydroxymethylglutaryl CoA ⇌ Acetoacetyl-CoA + Acetyl-CoA + H2O  (cytosol)
   Genes: DKZ30_04850

Teichoic acid biosynthesis
1. glycerol-3-phosphate cytidylyltransferase (G3PCT), EC 2.7.7.39
   CTP + Glycerol 3-phosphate + H+ → CDPglycerol + Diphosphate  (cytosol)
   Genes: DKZ30_08010
2. trans-hexaprenyltranstransferase (HEXTT), EC 2.5.1.-
   all-trans-Hexaprenyl diphosphate + Isopentenyl diphosphate → All-trans-Heptaprenyl diphosphate + Diphosphate  (cytosol)
   Genes: DKZ30_11750

Galactose metabolism
1. Galactose 1 phosphate uridylyltransferase (GALT), EC 2.7.7.10, 2.7.7.64
   Alpha-D-Galactose 1-phosphate + H+ + UTP ⇌ Diphosphate + UDPgalactose  (cytosol)
   Genes: DKZ30_06235
2. Raffinose galactohydrolase (RAFGH), EC 3.2.1, 3.2.1.22
   H2O [cytosol] + Raffinose [default] → D-Galactose [cytosol] + Sucrose [default]
   Genes: DKZ30_00915

Lipopolysaccharide Biosynthesis / Recycling
1. Galactosyltransferase I (LPS core synthesis) (GALT1)
   Glucosyl-inner core oligosaccharide lipid A + UDPglucose → Galactosyl-glucosyl-inner core oligosaccharide lipid A + H+ + UDP  (cytosol)
   Genes: DKZ30_02065
2. Galactofuranosyltransferase (LPS O16 antigen biosynthesis) (O16GALFT)
   Glucosyl-O-acetyl-rhamanosyl-N-acetylglucosamyl-undecaprenyl diphosphate + UDP-D-galacto-1,4-furanose → Galactofuranosyl-glucosyl-O-acetyl-rhamanosyl-N-acetylglucosamyl-undecaprenyl diphosphate + H+ + UDP  (cytosol)
   Genes: DKZ30_02070

Glutamate metabolism
1. Glutamine synthetase (GLNS), EC 6.3.1.2
   ATP + L-Glutamate + Ammonium → ADP + L-Glutamine + H+ + Phosphate  (cytosol)
   Genes: DKZ30_02340
2. Glutaminase (GLUN), EC 1.4.1.13, 1.4.7.1, 3.5.1.2, 3.5.1.38, 4.3.3.6, 6.3.4.2, 6.3.5.2, 6.3.5.4, 6.3.5.5
   L-Glutamine + H2O → L-Glutamate + Ammonium  (cytosol)
   Genes: b0485_missing or DKZ30_11170

Putative Transporters
1. 4-aminobutyrate/glutamate antiport (GLUABUTt7)
   4-Aminobutanoate [cytosol] + L-Glutamate [default] ⇌ 4-Aminobutanoate [extracellular space] + L-Glutamate [cytosol]
   Genes: LLMG_RS05965_missing

Glyoxylate Metabolism
1. glycerate kinase (GLYCK), EC 2.7.1.31
   ATP + (R)-Glycerate → 3-Phospho-D-glycerate + ADP + H+  (cytosol)
   Genes: DKZ30_01190

Histidine metabolism
1. histidine decarboxylase (HISDC), EC 4.1.1.22, 4.1.1.28
   H+ + L-Histidine → CO2 + Histamine  (cytosol)
   Genes: DKZ30_03920
2. Phosphoribosylpyrophosphate synthetase (PRPPS), EC 2.7.6.1
   ATP + Alpha-D-Ribose 5-phosphate ⇌ AMP + H+ + 5-Phospho-alpha-D-ribose 1-diphosphate  (cytosol)
   Genes: (DKZ30_06315 or LLMG_RS10225_missing) or (DKZ30_06315 or DKZ30_01130)

Starch and sucrose metabolism
1. alpha-glucosidase (MALT), EC 3.2.1.20
   H2O + Maltose → 2 D-Glucose  (cytosol)
   Genes: DKZ30_10885
2. Maltose phosphorylase (MPL), EC 2.4.1.8
   Maltose + Phosphate ⇌ Beta D Glucose 1 phosphate + D-Glucose  (cytosol)
   Genes: ((DKZ30_05995 or LLMG_RS02310_missing) or (DKZ30_05995 or lp_0028_missing or lp_1730_missing or lp_3530_missing)) or (DKZ30_05995 or DKZ30_08800)

Nicotinate and nicotinamide metabolism
1. NAPRTase (rev) (NAPRT), EC 2.4.2.11
   H+ + Nicotinate + 5-Phospho-alpha-D-ribose 1-diphosphate → Nicotinate D-ribonucleotide + Diphosphate  (cytosol)
   Genes: DKZ30_07285 or DKZ30_02975

Aromatic Compounds Degradation, Nicotinic acid pathway
1. Pyrazinamidase (PYRZAM), EC 3.5.1.107
   H2O + Maleamate → Maleate + Ammonium  (cytosol)
   Genes: DKZ30_07290

Fructose and mannose metabolism
1. D sorbitol dehydrogenase (SBTD_D2), EC 1.1.1.14, 1.1.1.15
   Nicotinamide adenine dinucleotide [cytosol] + D-Sorbitol [default] → D-Fructose [cytosol] + H+ [cytosol] + Nicotinamide adenine dinucleotide - reduced [cytosol]
   Genes: DKZ30_07110

PEP-dependent transporter
1. D-sorbitol transport via PEP:Pyr PTS (SBTpts)
   Phosphoenolpyruvate [cytosol] + D-Sorbitol [extracellular space] → Pyruvate [cytosol] + D-Sorbitol 6-phosphate [cytosol]
   Genes: ((lp_3652_missing and lp_3653_missing and lp_3654_missing) or (lp_3618_missing and lp_3619_missing and lp_3620_missing)) and DKZ30_09375 and DKZ30_06975

Selenoamino acid metabolism
1. selenocysteine lyase (SELCYSLY)
   Reduced dithiothreitol + L-Selenocysteine → L-Alanine + Oxidized dithiothreitol + H+ + Selenide  (cytosol)
   Genes: DKZ30_11110 or DKZ30_01100 or DKZ30_00825

Transport, Outer Membrane Porin
1. Sucrose transport via permease (SUCtpp)
   Sucrose [extracellular space] ⇌ Sucrose [default]
   Genes: DKZ30_05515

Tryptophan metabolism
1. Tryptophan transaminase (TRPTA), EC 2.6.1.27
   2-Oxoglutarate + L-Tryptophan ⇌ L-Glutamate + Indolepyruvate  (cytosol)
   Genes: DKZ30_10045 or (DKZ30_10340 or lp_2684_missing)

Polyprenyl Metabolism
1. undecaprenyl-diphosphate synthase (UDPDPS)
   all-trans-Decaprenyl diphosphate + Isopentenyl diphosphate → Diphosphate + Undecaprenyl diphosphate  (cytosol)
   Genes: DKZ30_08015